One subsystem of 1950498.0 (lanl/friendlyNets), a genome-scale metabolic model of Bacteroidales bacterium UBA3681: 9 reactions and 8 genes.
The model file names no subsystems; reactions are grouped by the subsystem or pathway that their identifiers have in BiGG, VMH, KEGG or MetaCyc, so a group may be only a fragment of its pathway.

reaction | equation | compartment | EC | gene rule | PMID
D-Fructose 1-phosphate D-glyceraldehyde-3-phosphate-lyase | D-fructose-1-phosphate ⇌ D-Glyceraldehyde + Glycerone-phosphate | cytosol | 4.1.2.13 | MDA3823259.1 | -
D-Glucitol:NAD+ 2-oxidoreductase | Sorbitol + NAD ⇌ NADH + H+ + D-Fructose | cytosol | 1.1.1.124, 1.1.1.138, 1.1.1.14 | MDA3823643.1 | -
L-fucose aldose-ketose-isomerase | L-Fucose ⇌ L-Fuculose | cytosol | 5.3.1.25, 5.3.1.3 | MDA3822173.1 | -
L-Rhamnose ketol-isomerase | L-Rhamnose ⇌ L-Rhamnulose | cytosol | 5.3.1.14 | MDA3823335.1 | -
ATP:L-rhamnulose 1-phosphotransferase | L-Rhamnulose + ATP → L-Rhamnulose 1-phosphate + ADP + H+ | cytosol | 2.7.1.5 | MDA3823404.1 | -
L-Rhamnose ketol-isomerase | beta-L-Rhamnose ⇌ L-Rhamnulose | cytosol | 5.3.1.14 | MDA3823335.1 | -
L-Rhamnose ketol-isomerase | alpha-L-Rhamnose ⇌ L-Rhamnulose | cytosol | 5.3.1.14 | MDA3823335.1 | -
D-Mannose 6-phosphate 1,6-phosphomutase | D-mannose-6-phosphate ⇌ D-Mannose1-phosphate | cytosol | 5.4.2.8 | MDA3823099.1 or MDA3822558.1 or MDA3822175.1 | -
D-mannose-6-phosphate aldose-ketose-isomerase | D-mannose-6-phosphate → 6-O-phosphonato-beta-D-fructofuranose | cytosol | 5.3.1.8 | - | -

Subsystem: Fructose and mannose metabolism